Porphyrin and chlorophyll metabolism in an organism or community that the file does not name
Subsystem of S81_minglc_871_04-11-2021 (andreas-wagner-uzh/community-assembly-2022), a genome-scale metabolic model of an organism or community that the file does not name. It holds 5 reactions.
The model file names no subsystems; reactions are grouped by the subsystem or pathway that their identifiers have in BiGG, VMH, KEGG or MetaCyc, so a group may be only a fragment of its pathway.

1. ATP:cob(I)alamin Co-beta-adenosyltransferase
   ATP + cbl1 => adocbl + Triphosphate  (cytosol)

2. Porphobilinogen ammonia-lyase (polymerizing)
   H2O + 4 ppbng => 4 NH3 + Hydroxymethylbilane  (cytosol)

3. rxn07588
   S-Adenosyl-L-methionine + Cobalt-precorrin 6B => S-Adenosyl-homocysteine + Cobalt-precorrin 7  (cytosol)

4. rxn07589
   S-Adenosyl-L-methionine + Cobalt-precorrin 7 => CO2 + S-Adenosyl-homocysteine + Cobalt-precorrin 8  (cytosol)

5. Bilirubin:NADP+ oxidoreductase
   NADPH + H+ + Biliverdin => NADP + Bilirubin  (cytosol)